One subsystem of Haemophilus_parainfluenzael (ChildrenGutMicrobialGEMs), a genome-scale metabolic model of an organism that the file does not name: 5 reactions.

1. sn-Glycero-3-phosphoethanolamine glycerophosphohydrolase, EC 3.1.4.2
   H2O + Glycerophosphoethanolamine -> Glycerol-3-phosphate + Aminoethanol  (cyrosol)

2. sn-Glycerol-3-phosphate:(acceptor) 2-oxidoreductase, EC 1.1.5.3
   Glycerol-3-phosphate + FAD <-> Glycerone-phosphate + FADH2  (cyrosol)

3. sn-Glycerol-3-phosphate:NADP+ 2-oxidoreductase, EC 1.1.1.261
   Glycerol-3-phosphate + NADP <-> H+ + NADPH + Glycerone-phosphate  (cyrosol)

4. sn-Glycerol-3-phosphate:NAD+ 2-oxidoreductase, EC 1.1.1.261
   Glycerol-3-phosphate + NAD <-> H+ + NADH + Glycerone-phosphate  (cyrosol)

5. sn-Glycero-3-phosphocholine glycerophosphohydrolase, EC 3.1.4.2
   H2O + Glycerophosphocholine -> Glycerol-3-phosphate + Choline  (cyrosol)

Subsystem: Glycerophospholipid metabolism